Glycerophospholipid metabolism in Yarrowia lipolytica
Subsystem of Genome-scale model of Yarrowia lipolytica W29 (yhong075-sketch/iyali26_gem), a genome-scale metabolic model of Yarrowia lipolytica. It holds 45 reactions and 30 genes.

1. ethanolamine kinase, EC 2.7.1.82
   ATP + ethanolamine → 2 H+_p+1 + ADP + O-phosphoethanolamine  (cytoplasm)
   Genes: YALI1_E20159g

2. glycerol-3-phosphate dehydrogenase (NAD), EC 1.1.1.8
   2 H+_p+1 + NADH + dihydroxyacetone phosphate → NAD + glycerol 3-phosphate  (cytoplasm)
   Genes: COBRAProtein381

3. phosphoethanolamine cytidyltransferase, EC 2.7.7.14
   H+_p+1 + CTP + O-phosphoethanolamine → diphosphate + CDP-ethanolamine  (cytoplasm)
   Genes: YALI1_C08197g

4. glycerol-3-phosphate dehydrogenase (fad), EC 1.1.5.3
   FAD + glycerol 3-phosphate → dihydroxyacetone phosphate + FADH2 + 2 H+_p+1  (mitochondria)
   Genes: YALI1_B18499g

5. glycerol-3-phosphate/dihydroxyacetone phosphate acyltransferase, EC 2.3.1.42
   acyl-CoA + dihydroxyacetone phosphate → CoA + acylglycerone phosphate  (endosomal membrane)
   Genes: YALI1_C00230g

6. glycerol-3-phosphate/dihydroxyacetone phosphate acyltransferase, EC 2.3.1.42
   acyl-CoA + dihydroxyacetone phosphate → acylglycerone phosphate + CoA  (lipid particle)
   Genes: YALI1_C00230g

7. acyldihydroxyacetonephosphate reductase
   acylglycerone phosphate + H+_p+1 + NADPH ⇌ 1-acyl-sn-glycerol 3-phosphate + NADP(+)_C21H28N7O17P3  (lipid particle)

8. glycerol-3-phosphate/dihydroxyacetone phosphate acyltransferase, EC 2.3.1.15
   acyl-CoA + glycerol 3-phosphate → CoA + 1-acyl-sn-glycerol 3-phosphate  (endosomal membrane)
   Genes: YALI1_C00230g Closed in the default model.

9. glycerophosphodiester phosphodiesterase (glycerophosphocholine), EC 3.1.4.46, 3.1.4.2
   H2O + sn-glycero-3-phosphocholine → choline + glycerol 3-phosphate  (cytoplasm)
   Genes: YALI1_E38859g

10. choline kinase, EC 2.7.1.32
   ATP + choline → H+_p+1 + ADP + choline phosphate  (cytoplasm)
   Genes: YALI1_E20159g

11. choline phosphate cytididyltransferase, EC 2.7.7.15
   choline phosphate + CTP → diphosphate + CDP-choline  (cytoplasm)
   Genes: YALI1_D22834g

12. phosphatidylserine decarboxylase, EC 4.1.1.65
   H+_p+1 + phosphatidyl-L-serine → CO2 + phosphatidylethanolamine  (Golgi membrane)
   Genes: YALI1_D04432g

13. phosphatidylserine decarboxylase, EC 4.1.1.65
   H+_p+1 + phosphatidyl-L-serine → CO2 + phosphatidylethanolamine  (vacuolar membrane)
   Genes: YALI1_D04432g

14. choline/ethanolaminephosphotransferase, EC 2.7.8.1, 2.7.8.2
   CDP-ethanolamine + diglyceride → H+_p+1 + CMP + phosphatidylethanolamine  (endosomal membrane)
   Genes: YALI1_C15420g Closed in the default model.

15. PE diacylglycerol acyltransferase
   phosphatidylethanolamine + diglyceride ⇌ triglyceride + 1-acylglycerophosphoethanolamine  (endosomal membrane)
   Genes: COBRAProtein908

16. phosphatidylethanolamine methyltransferase, EC 2.1.1.17
   S-adenosyl-L-methionine + phosphatidylethanolamine → H+_p+1 + S-adenosyl-L-homocysteine + phosphatidyl-N-methylethanolamine  (endosomal membrane)
   Genes: COBRAProtein930

17. phospholipid methyltransferase, EC 2.1.1.71
   S-adenosyl-L-methionine + phosphatidyl-N-methylethanolamine → H+_p+1 + S-adenosyl-L-homocysteine + phosphatidyl-N,N-dimethylethanolamine  (endosomal membrane)
   Genes: COBRAProtein938

18. phospholipid methyltransferase, EC 2.1.1.71
   S-adenosyl-L-methionine + phosphatidyl-N,N-dimethylethanolamine → H+_p+1 + S-adenosyl-L-homocysteine + phosphatidylcholine  (endosomal membrane)
   Genes: COBRAProtein938

19. PC phospholipase B, EC 3.1.1.5
   H2O + phosphatidylcholine → H+_p+1 + 1-acylglycerophosphocholine + fatty acid  (endosomal membrane)
   Genes: COBRAProtein909

20. LPC phospholipase B, EC 3.1.1.5
   H2O + 1-acylglycerophosphocholine → H+_p+1 + sn-glycero-3-phosphocholine + fatty acid  (endosomal membrane)
   Genes: COBRAProtein909

21. CDP-diacylglycerol synthase, EC 2.7.7.41
   CTP + H+_p+1 + phosphatidate ⇌ CDP-diacylglycerol + diphosphate  (endosomal membrane)
   Genes: YALI1_E17431g

22. phosphatidylinositol synthase, EC 2.7.8.11
   CDP-diacylglycerol + myo-inositol → H+_p+1 + CMP + 1-phosphatidyl-1D-myo-inositol  (endosomal membrane)
   Genes: YALI1_F27002g

23. PS synthase, EC 2.7.8.8
   CDP-diacylglycerol + L-serine → H+_p+1 + CMP + phosphatidyl-L-serine  (endosomal membrane)
   Genes: YALI1_D10930g

24. Phosphatidyl-N-methylethanolamine N-methyltransferase, yeast-specific
   S-adenosyl-L-methionine [cytoplasm] + 0.01 phosphatidyl-N,N-dimethylethanolamine [endosomal membrane] → H+_p+1 [cytoplasm] + S-adenosyl-L-homocysteine [cytoplasm] + 0.01 phosphatidylcholine [cytoplasm]
   Genes: COBRAProtein1034

25. cholinephosphotransferase, EC 2.7.8.2
   CDP-choline + diglyceride → H+_p+1 + CMP + phosphatidylcholine  (endosomal membrane)
   Genes: YALI1_C15420g

26. PC phospholipase B, EC 3.1.1.5
   H2O + phosphatidylcholine → H+_p+1 + 1-acylglycerophosphocholine + fatty acid  (endosome)
   Genes: YALI1_E19263g or YALI1_D10495g or COBRAProtein910 or COBRAProtein913

27. LPC phospholipase B, EC 3.1.1.5
   H2O + 1-acylglycerophosphocholine → H+_p+1 + sn-glycero-3-phosphocholine + fatty acid  (endosome)
   Genes: YALI1_E19263g or YALI1_D10495g or COBRAProtein910 or COBRAProtein913

28. PE phospholipase B, EC 3.1.1.5
   H2O + phosphatidylethanolamine → H+_p+1 + fatty acid + 1-acylglycerophosphoethanolamine  (endosome)
   Genes: YALI1_E19263g or YALI1_D10495g or COBRAProtein910 or COBRAProtein913

29. LPE phospholipase B, EC 3.1.1.5
   H2O + 1-acylglycerophosphoethanolamine → H+_p+1 + fatty acid + sn-glycero-3-phosphoethanolamine  (endosome)
   Genes: YALI1_E19263g or YALI1_D10495g or COBRAProtein910 or COBRAProtein913

30. PS phospholipase B, EC 3.1.1.5
   H2O + phosphatidyl-L-serine → H+_p+1 + fatty acid + 1-acylglycerophosphoserine  (endosome)
   Genes: YALI1_E19263g or YALI1_D10495g or COBRAProtein910 or COBRAProtein913

31. LPS phospholipase B, EC 3.1.1.5
   H2O + 1-acylglycerophosphoserine → H+_p+1 + fatty acid + sn-glycero-3-phosphoserine  (endosome)
   Genes: YALI1_E19263g or YALI1_D10495g or COBRAProtein910 or COBRAProtein913

32. LPI phospholipase B, EC 3.1.1.5
   H2O + 1-acylglycerophosphoinositol → H+_p+1 + 1-(sn-glycero-3-phospho)-1D-myo-inositol + fatty acid  (endosome)
   Genes: YALI1_E19263g or YALI1_D10495g or COBRAProtein910 or COBRAProtein913

33. PC phospholipase D, EC 3.1.4.4
   H2O + phosphatidylcholine → H+_p+1 + choline + phosphatidate  (endosome)
   Genes: YALI1_E22633g

34. phospholipase D, EC 3.1.4.4
   H2O + phosphatidylcholine → H+_p+1 + choline + phosphatidate  (endosome)
   Genes: YALI1_E22633g

35. ATP:ethanolamine O-phosphotransferase, EC 2.7.1.82
   ATP + ethanolamine → 2 H+_p+1 + ADP + O-phosphoethanolamine  (cytoplasm)
   Genes: YALI1_B12742g

36. CDP-diacylglycerol synthase, EC 2.7.7.41
   CTP + H+_p+1 + phosphatidate ⇌ CDP-diacylglycerol + diphosphate  (mitochondrial membrane)
   Genes: YALI1_E17431g

37. cardiolipin synthase, EC 2.7.8.-
   CDP-diacylglycerol + phosphatidylglycerol → H+_p+1 + CMP + cardiolipin  (mitochondrial membrane)
   Genes: YALI1_F31283g

38. CL phospholipase
   H2O + cardiolipin → H+_p+1 + monolysocardiolipin + fatty acid  (mitochondrial membrane)
   Genes: YALI1_D22083g

39. MLCL:PC acyltransferase
   phosphatidylcholine + monolysocardiolipin ⇌ 1-acylglycerophosphocholine + cardiolipin  (mitochondrial membrane)
   Genes: YALI1_C19814g

40. lysophosphatidylcholine acyltransferase, EC 2.3.1.23
   1-acylglycerophosphocholine + acyl-CoA → phosphatidylcholine + CoA  (mitochondrial membrane)

41. lysoPC acyltransferase, mitochondrial membrane
   1-acylglycerophosphocholine + acyl-CoA → phosphatidylcholine + CoA  (mitochondrial membrane)

42. phosphatidylserine decarboxylase, EC 4.1.1.65
   H+_p+1 + phosphatidyl-L-serine → CO2 + phosphatidylethanolamine  (mitochondrial membrane)
   Genes: YALI1_D27274g

43. phosphatidylglycerolphosphate synthase, EC 2.7.8.5
   CDP-diacylglycerol + glycerol 3-phosphate → H+_p+1 + CMP + 3-(3-sn-phosphatidyl)-sn-glycerol 1-phosphate  (mitochondrial membrane)
   Genes: YALI1_E17162g

44. PGP phosphatase
   H2O + 3-(3-sn-phosphatidyl)-sn-glycerol 1-phosphate → phosphate + phosphatidylglycerol  (mitochondrial membrane)
   Genes: YALI1_A13994g

45. PG phospholipase C, EC 3.1.4.2
   H2O + phosphatidylglycerol → H+_p+1 + glycerol 3-phosphate + diglyceride  (mitochondrial membrane)
   Genes: YALI1_F11605g